Exchange and demand reactions in Homo sapiens (part 2 of 2)
Subsystem of ecHuman-integrated (HanhanXioyoge/ECOMAP), a genome-scale metabolic model of Homo sapiens. It holds 1661 reactions.

Boundary reactions, extracellular, both ways: Glycyl-Lysyl-Phenylalanine; Glycyl-Tyrosyl-Lysine; Glycyl-Valyl-Histidine; Histidyl-Arginyl-Cysteine; Histidyl-Arginyl-Serine; Histidyl-Aspartate; Histidyl-Cystyl-Cysteine; Histidyl-Glutaminyl-Alanine; Histidyl-Glutamate; Histidyl-Glutamyl-Glutamine; Histidyl-Lysyl-Lysine; Histidyl-Histidyl-Lysine; Histidyl-Lysyl-Alanine; Histidyl-Lysyl-Glutamate; Histidyl-Lysyl-Isoleucine; Histidyl-Lysyl-Threonine; Histidyl-Lysyl-Valine; Histidyl-Methionine; Histidyl-Methionyl-Glutamine; Histidyl-Phenylalanyl-Arginine; Histidyl-Prolyl-Lysine; Histidyl-Tryptophanyl-Histidine; Isoleucyl-Arginyl-Isoleucine; Isoleucyl-Asparaginyl-Histidine; Isolecyl-Aspartate; Isolecyl-Glutaminyl-Glutamate; Isolecyl-Glycyl-Arginine; Isolecyl-Prolyl-Lysine; Isolecyl-Seryl-Arginine; Isolecyl-Tryptophanyl-Tyrosine; Leucyl-Alanyl-Arginine; Leucyl-Asparaginyl-Aspartate; Leucyl-Aspartyl-Lysine; Leucyl-Leucyl-Tryptophan; Leucyl-Proline; Leucyl-Prolyl-Arginine; Leucyl-Seryl-Tryptophan; Leucyl-Tryptophan; Leucyl-Tryptophanyl-Arginine; Leucyl-Tyrosyl-Tyrosine; Leucyl-Valine; Lysyl-Arginyl-Leucine; Lysyl-Cysteinyl-Histidine; Lysyl-Glutaminyl-Phenylalanine; Lysyl-Glutamyl-Glutamate; Lysyl-Lysyl-Lysine; Lysyl-Phenylalanyl-Isoleucine; Lysyl-Tryptophanyl-Arginine; Lysyl-Tyrosyl-Isoleucine; Lysyl-Valyl-Phenylalanine; Lysyl-Valyl-Tryptophan; Methionyl-Arginyl-Leucine; Methionyl-Asparaginyl-Tyrosine; Methionyl-Glutaminyl-Tyrosine; Methionyl-Glycyl-Arginine; Methionyl-Histidyl-Lysine; Methionyl-Methionyl-Isoleucine; Methionyl-Phenylalanyl-Arginine; Methionyl-Tryptophanyl-Phenylalanine; Phenylalanyl-Asparaginyl-Methionine; Phenylalanyl-Aspartate; Phenylalanyl-Glutaminyl-Phenylalanine; Phenylalanyl-Leucine; Phenylalanyl-Leucyl-Aspartate; Phenylalanyl-Leucyl-Histidine; Phenylalanyl-Lysyl-Alanine; Phenylalanyl-Lysyl-Proline; Phenylalanyl-Phenylalanine; Phenylalanyl-Phenylalaninyl-Asparagine; Phenylalanyl-Phenylalaninyl-Threonine; Phenylalanyl-Prolyl-Arginine; Phenylalanyl-Seryl-Tryptophan; Phenylalanyl-Threonyl-Lysine; Phenylalanyl-Tryptophanyl-Leucine; Phenylalanyl-Tyrosine; Phenylalanyl-Tyrosinyl-Glutamine; Phenylalanyl-Tyrosinyl-Lysine; Prolyl-Arginyl-Aspartate; Prolyl-Arginyl-Cysteine; Prolyl-Asparaginyl-Cysteine; Prolyl-Cysteine; Prolyl-Glutaminyl-Proline; Prolyl-Glutamatsyl-Lysine; Prolyl-Histidine; Prolyl-Histidyl-Tyrosine; Prolyl-Leucyl-Arginine; Prolyl-Lysyl-Proline; Prolyl-Phenylalanine; Prolyl-Prolyl-Arginine; Prolyl-Prolyl-Proline; Prolyl-Tryptophanyl-Lysine; Prolyl-Tryptophanyl-Threonine; Prolyl-Valyl-Glutamine; Seryl-Arginyl-Alanine; Seryl-Arginyl-Tryptophan; Seryl-Cysteinyl-Arginine; Seryl-Glycyl-Glutamate; Seryl-Lysyl-Histidine; Seryl-Phenylalanyl-Lysine; Seryl-Tryptophanyl-Histidine; Threonyl-Arginyl-Tyrosine; Threonyl-Asparaginyl-Tyrosine; Threonyl-Glutaminyl-Glutamate; Threonyl-Glutaminyl-Tyrosine; Threonyl-Histidinyl-Histidine; Threonyl-Isoleucyl-Arginine; Threonyl-Methionyl-Arginine; Threonyl-Phenylalanyl-Arginine; Threonyl-Seryl-Arginine; Threonyl-Threonyl-Arginine; Threonyl-Tyrosyl-Methionine; Tryptophanyl-Alanyl-Proline; Tryptophanyl-Arginyl-Alanine; Tryptophanyl-Aspartyl-Aspartate; Tryptophanyl-Glutaminyl-Glutamine; Tryptophanyl-Glutamyl-Glycine; Tryptophanyl-Glutamyl-Leucine; Tryptophanyl-Glutamyl-Proline; Tryptophanyl-Glutamyl-Tyrosine; Tryptophanyl-Glycyl-Leucine; Tryptophanyl-Glycyl-Phenylalanine; Tryptophanyl-Glycyl-Valine; Tryptophanyl-Histidyl-Methionine; Tryptophanyl-Isoleucyl-Lysine; Tryptophanyl-Isoleucyl-Tryptophan; Tryptophanyl-Leucyl-Valine; Tryptophanyl-Lysine; Tryptophanyl-Methionyl-Arginine; Tryptophanyl-Methionyl-Valine; Tryptophanyl-Phenylalanine; Tryptophanyl-Prolyl-Glycine; Tryptophanyl-Prolyl-Leucine; Tryptophanyl-Prolyl-Valine; Tryptophanyl-Seryl-Tyrosine; Tryptophanyl-Threonyl-Glutamate; Tryptophanyl-Threonyl-Isoleucine; Tryptophanyl-Threonyl-Tyrosine; Tryptophanyl-Tyrosyl-Glutamine; Tryptophanyl-Tyrosyl-Tyrosine; Tryptophanyl-Valyl-Aspartate; Tyrosyl-Alanine; Tyrosyl-Alaninyl-Phenylalanine; Tyrosyl-Arginyl-Glutamate; Tyrosyl-Arginyl-Serine; Tyrosyl-Aspartyl-Arginine; Tyrosyl-Cysteinyl-Glycine; Tyrosyl-Cysteinyl-Threonine; Tyrosyl-Glutamate; Tyrosyl-Leucyl-Arginine; Tyrosyl-Phenylalanyl-Tyrosine.
Boundary reactions, extracellular, both ways: Tyrosyl-Threonine; Tyrosyl-Tryptophanyl-Phenylalanine; Tyrosyl-Tyrosine; Tyrosyl-Valyl-Methionine; Valyl-Arginyl-Glycine; Valyl-Histidyl-Asparagine; Valyl-Leucyl-Phenylalanine; Valyl-Lysyl-Tyrosine; Valyl-Phenylalanyl-Arginine; Valyl-Prolyl-Tryptophan; Valyl-Seryl-Arginine; Valyl-Tryptophanyl-Phenylalanine; Valyl-Tryptophanyl-Valine; Valyl-Valine; Tryptophanyl-Glycyl-Aspartate; SM pool; L-Homocystine; core 4; F1alpha; D-Galactosamine; glcnac-alpha-1,4-core 1; Menaquinone-10; Menaquinone-11; Menaquinone-7; Menaquinone-9; de-Fuc form of PA6 (wo peptide linkage); lipoamide; N-acetylgalactosamine; N-acetylneuraminate; creatine-phosphate; cis-aconitate; azelaic acid; phosphatidate-LD-TAG pool; O-methylhippurate; glycogenin; 3alpha,7alpha-dihydroxy-5beta-cholestanate; 3alpha,7alpha,12alpha-trihydroxy-5beta-cholestanate; 5beta-cholestane-3alpha,7alpha,26-triol; 7alpha-hydroxycholest-4-en-3-one; 7alpha,12alpha-dihydroxycholest-4-en-3-one; 7-Ketolithocholate; 2-oxobutyrate; Glutarate; D-gluconic acid; fumarate; Glycylleucine; Glycyl-Phenylalanine; Glycylproline; malate; PPi; indoleacetate; NH4+; galactitol; D-glucarate; glucuronate; maltohexaose; putrescine; spermidine; xanthine; 4-hydroxybenzoate; 3,4-dihydroxyphenylacetate; Menaquinone-8; Indole; Methanethiol; phenylpyruvate; tyramine; 2-hydroxyphenylacetate; lanosterol; vanillylmandelate; glyoxalate; 2-methylbutyrylglycine; 3-methylcrotonoylglycine; isovalerylglycine; N-Acetyl-Tyrosine; Succinylacetone; Vanil-Lactate; N-Acetylvanilalanine; 2-Hydroxy-3-Methyl-Valerate; 2-Hydroxy-Isovalerate; 2-Methyl-3-Hydroxy-Butyrate; 2-Methyl-3-Hydroxy-Valerate; 3-Hydroxy-3-Methyl-Glutarate; 3-Methyl-Glutaconate; 3-Methyl-Glutarate; Propionyl-Glycine; Mevalonate-Lactone; Tiglyl Glycine; 3-Hydroxy-Glutarate; Glutaconate; 3-Hydroxyisovaleric Acid; 3-Hydroxy-Adipate; 3-Hydroxy-Sebacic Acid; 3-Hydoxy-Suberic Acid; 5-Hydroxyhexanoic Acid; 7-Hydroxy-Octanoate; Ethylmalonic Acid; Hexanoyl-Glycine; Methyl-Succinate; Suberyl-Glycine; 4-Hydroxy-Butyrate; 2-Hydroxy-Isocaproate; 2-Hydroxy-Glutarate; 7Z,10Z-Hexadecadienoic Acid; (Z,Z,Z)-7,10,13-Hexadecatrienoic Acid; Trans-Delta-2-Heptadecanoic Acid; Trans,Cis,Cis-2,11,14-Eicosatrienoic Acid; 5,8,11,14,17-Eicosapentenoic Acid; isobutyrylglycine; N-acetyl-L-cysteine; 4-coumarate; succinate semialdehyde; 15(R)-HEPE; ecgonine-methyl ester; 12-hydroxy-arachidonate; 18-hydroxy-arachidonate; squalene; 5-guanidino-2-oxopentanoate; 4-androstene-3,17-dione; dehydroepiandrosterone; 16alpha-hydroxydehydroepiandrosterone; 5alpha-androstane-3,17-dione; 5alpha-androstane-3alpha,17beta-diol; estrone; 2-hydroxyestrone; 2-hydroxyestradiol-17beta; 2-methoxyestrone; 2-methoxyestradiol-17beta; 21-hydroxyallopregnanolone; 11-deoxycortisol; 11-deoxycorticosterone; pregnenolone; allopregnanolone; 17alpha-hydroxyprogesterone; 17alpha-hydroxypregnenolone; 5alpha-pregnane-3,20-dione; cholesterol-ester-palm; pregnenolone sulfate; 17alpha-hydroxypregnenolone sulfate; 24-hydroxycholesterol; 26-hydroxycholesterol; 25-hydroxycholesterol; desmosterol; cholesterol-sulfate; 3-iodo-L-tyrosine; 3,5-diiodo-L-tyrosine; 13-cis-retinoate; 9-cis-retinoate; 2,5-dihydroxybenzoate; 3,4-dihydroxymandelate; formyl-N-acetyl-5-methoxykynurenamine.
Boundary reactions, extracellular, both ways: peroxynitrite; (18R)-HEPE; 5(S)-HEPE; 5,15-DiHETE; 15-deoxy-prostaglandin J2; 11-dehydro-thromboxane B2; 4-hydroxy-2-nonenal; homocysteine-thiolactone; gamma-glutamyl-cysteine; N8-acetylspermidine; 5-methoxytryptophol; melatonin; 6-hydroxymelatonin; tryptamine; picolinic acid; N-methylsalsolinol; salsolinol; uroporphyrin I; N-methylhistamine; porphobilinogen; 1,3-diaminopropane; methylamine; propane-1,2-diol; S-adenosylmethioninamine; L-xylulose; D-xylulose; malonic-dialdehyde; sphingosine; hexadecenoylcarnitine(9); imidazole-4-acetate; 5-hydroxytryptophol; 5,10-methylene-THF; protoporphyrin; aminoacetone; quinonoid dihydrobiopterin; sphinganine; selenomethionine; N1-acetylspermidine; calcitriol; (2S)-pristanic acid; 12,13-hydroxyoctadec-9(z)-enoate; 9,10-hydroxyoctadec-12(Z)-enoate; fructose-1,6-bisphosphate; cocaine; 5-amino-2-oxopentanoic acid; Very Low Density Lipoprotein; Intermediate Density Lipoprotein; Low Density Lipoprotein; High Density Lipoprotein; apoB100; apoC1; apoC2; apoC3; apoE; Dopamine 4-O-Sulphate; Dopamine-4-O-Glucuronide; Dopamine-3-O-Glucuronide; 4-S-Glutathionyl-5,6-Dihydroxyindoline; 5-S-Cysteinyldopamine; 5-S-glutathionyl-dopamine; 6,7-dihydroxy-1,2,3,4-tetrahydroisoquinoline; 1,2-dehydrosalsolinol; GD3; glucosylceramide pool; GM3; CMP-N-acetylneuraminate; GD2; GD1a; 3,4-Dihydroxyphenylethanol; PI pool; 12(S)-HHT; 5-S-glutathionyl-L-dopa; 5-S-Cysteinylglycine Dopa; 5-S-cysteinyldopa; Galactosyl Glucosyl Ceramide; GA1; GM1alpha; GM2alpha; Ganglioside Gm1; GM1b; GD1b; GT1b; NADH; 12-Dehydrocholic acid; 12-Oxodeoxycholic acid; 12oxo-3alpha,7alpha-Dihydroxy-5beta-cholan-24-oic acid; 3-Dehydrochenodeoxychollyc acid; 7oxo-3alpha-hydroxy-5beta-cholan-24-oic acid; 3-Dehydrocholic acid; 3oxo-7alpha,12alpha-Dihydroxy-5beta-cholan-24-oic acid; 3-dehydro-Deoxycholate; 3-dehydro-Lithocholate; 7-Dehydrochenodeoxycholic acid; 7oxo-3alpha-hydroxy-5beta-cholan-24-oic acid; 7-Dehydrocholic acid; 7-Oxodeoxycholic acid; 7oxo-3alpha,12alpha-Dihydroxy-5beta-cholan-24-oic acid; Cholic acid-24glucuronide, CA-24G; Cholic acid 3-sulfate; Chenodeoxycholic acid-24glucuronide, CDCA-24G; Chenodeoxycholic acid-3glucuronide, CDCA-3G; Coprostanol; Deoxycholic acid-24glucuronide, CDA-24G; Deoxycholic acid-3glucuronide, CDA-3G; Deoxycholic acid 3-sulfate; Glycocholic acid 3-sulfate; Glycochenodeoxycholic acid 3-sulfate; Glycodeoxycholic acid 3-sulfate; Glycoursodeoxycholic acid 3-sulfate; Hyocholic acid-24glucuronide, HCA-24G; Hyocholic acid-6glucuronide, HCA-6G; Hyodeoxycholic acid-24glucuronide, HDCA-24G; Hyodeoxycholic acid-6glucuronide, HDCA-6G; Hyocholic acid; gamma-Muricholate; Isochenodeoxycholic acid; 3beta,7alpha-Dihydroxy-5beta-cholanic acid; Isochenodeoxycholic acid; 3beta,7alpha,12alpha-Trihydroxy-5beta-cholanic acid; Lithocholic acid-24glucuronide, CDCA-24G; Lithocholic acid-3glucuronide, CDCA-3G; Lithocholic acid 3-sulfate; Taurocholic acid 3-sulfate; Taurochenodeoxycholic acid 3-sulfate; Taurodeoxycholic acid 3-sulfate; Taurohyocholic acid; N-(3alpha,6alpha,7alpha-Trihydroxy-5beta-cholan-24-oyl)taurine; Tauroursodeoxycholic acid 3-sulfate; Ursocholic acid; 3alpha,7beta,12alpha-Trihydroxy-5beta-cholan-24-oic acid; 3alpha,7beta,12alpha-Trihydroxy-5beta-cholanic acid; 7beta-Hydroxyisocholic acid; 7-Epicholic acid; Ursodeoxycholic acid 3-sulfate; 12-HT or M-VI, 12-hydroxy tacrolimus; 13,31-O-Didesmethyl-tacrolimus; 13-O-desmethyl tacrolimus, 13-DMT or M-I; 1,4-Dihydroxy-midazolam; 13,15-O-didesmethyl tacrolimus; 15,31-O-Didesmethyl-tacrolimus; 15-DMT or M-III, 15-O-desmethyl tacrolimus; 1-hydroxy S-ibuprofen; 1-hydroxy S-ibuprofen-glucuronide; 1'-OH-midazolam-glucuronide; 1'-OH-midazolam; 2-hydroxy-atorvastatin-acid / ortho-hydroxy-atorvastatin acid; 2-hydroxy-atorvastatin-acyl-glucuronide; 2-hydroxy-atorvastatin-lactone / ortho-hydroxy-atorvastatin lactone; 2-hydroxy-atorvastatin-lactone-glucuronide; 2-hydroxy-R-ibuprofen; 2-hydroxy-S-ibuprofen; 2-hydroxy S-ibuprofen-glucuronide; 31-DMT or M-II, 31-O-desmethyl tacrolimus; 3'-alpha,5'beta-dihydroxy-pravastatin / 3'-alpha5'beta6'beta-trihydroxy pravastatin; 3',5'-dihydrodiol-simvastatin-lactone form; 3-hydroxy R-ibuprofen; 3-hydroxy S-ibuprofen; 3-hydroxy S-ibuprofen-glucuronide; 3''-hydroxy-lovastatin acid form; 3'-S-hydroxy-pravastatin; 3'-S-hydroxy-pravastatin-tetranor; 3'-hydroxy-simvastatin-acid form; 3-alpha-iso-pravastatin; 3-hydroxy-acetaminophen; 4-beta-OH-gliclazide.
Boundary reactions, extracellular, both ways: 4-hydroxy-atorvastatin-acid / para-hydroxy-atorvastatin acid; 4-hydroxy-atorvastatin-lactone / para-hydroxy-atorvastatin lactone; 4-OH-midazolam-glucuronide; 4-OH-midazolam; 3-keto-5,6,-dihydroxy-pravastatin; 5,6-epoxy-3-alpha-iso-pravastatin; 5-hydroxy-fluvastatin; 5-hydroxy-fluvastatin-glucuronide; 6-alpha-OH-gliclazide; 6-beta-OH-gliclazide; 6-beta-OH-gliclazide-glucuronide; 6'-beta-carboxy-simvastatin-acid form; 6-epipravastatin; 6'-beta-hydroxy-lovastatin lactone form; 6'-beta-hydroxy-methyl-simvastatin-acid form; 6'-beta-hydroxy simvastatin acid; 6'-exomethylene-lovastatin-acid form; 6'-exomethylene-lovastatin lactone form; 6-hydroxy-fluvastatin; 6-hydroxy-fluvastatin-glucuronide; 7-alpha-OH-gliclazide; 7-beta-OH-gliclazide; 7-beta-OH-gliclazide-glucuronide; 7-hydroxy-3-alpha-iso-pravastatin; acetaminophen/paracetamol; Acetaminophen glucuronide; acetaminophen-glutathione-conjugate; allopurinol; AM19 (cyclosporine); AM1A4N (cyclosporine); AM1Ac (cyclosporine); AM1A (cyclosporine); AM1AL (cyclosporine); AM1c4N9 (cyclosporine); AM1c9 (cyclosporine); AM1c (cyclosporine); AM1c-glucuronide (cyclosporine); AM1 (cyclosporine); AM4N9 (cyclosporine); AM4N (cyclosporine); AM9 (cyclosporine); atorvastatin-acid; atorvastatin-lactone; R-carboxy ibuprofen; S-carboxy ibuprofen; S-carboxy ibuprofen glucuronide; carboxy-gliclazide; cerivastatin; cerivastatin-M1; cerivastatin-M23; cerivastatin-M24; cyclosporine; cyclosporine-sulphate; cysteine-conjugate-acetaminophen; deoxy-fluvastatin-dinor; N-desisopropyl-fluvastatin; dehydro-gliclazide; desacyl dehydro-pravastatin; 31-O-Desmethyl,19-Hydroxy,37, 39-Epoxy-tacrolimus; fluvastatin; des-isopropyl-dihydro-fluvastatin-tetranor; des-isopropyl-dihydro-fluvastatin-tetranor-glucuronide; glucuronide-conjugate of 3-methoxy-acetaminophen; Gliclazide; glucuronide-thiomethyl-acetaminophen conjugate; ibuprofen-R; ibuprofen-S; ibuprofen acyl glucuronide; 3'-hydroxy-iso-delta-4',5'-hydroxy acid form of lovastatin; Losartan-E3174/ losartan-M6; Losartan; Losartan-N1-glucuronide; Losartan-M1; Losartan-M2; Losartan-M4 (glucuronide derivative); Losartan-M5; Losartan-N2-glucuronide / Losartan-M7; lovastatin lactone form; Midazolam; Midazolam-glucuronide; acetaminophen-mercapturate-conjugate/N-acetyl-cysteine-acetaminophen; Methyl-hydroxy-gliclazide; N-desmethyl-rosuvastatin; acid metabolite of nifedipine; lactone form of nifedipine; Nitropyridine metabolite of nifedipine; hydroxy metabolite of nifedipine; oxypurinol; oxypurinol-1-riboside; oxypurinol-7-riboside; des-isoproylpropionic-acid-fluvastatin; pitavastatin; pitavastatin-lactone; pitavastatin-M3; pravastatin; pravastatin glucuronide; rosuvastatin; rosuvastatin-5S-lactone; sulphate-conjugate-3-methoxy-acetaminophen; simvastatin lactone form; simvastatin dihydroxy acid form; sulphate-conjugate of thiomethyl-acetaminophen; sulphate-conjugate-acetaminophen; Tacrolimus; taurine conjugate of S-ibuprofen; threo-isomer of fluvastain; trans-lactone-fluvastatin; Torasemide; Torasemide-M1; Torasemide-M3; Torasemide-M5; triol metabolite of pravastatin; thiomethyl-sulphoxide-acetaminophen-glucuronide; thiomethyl-sulphoxide-acetaminophen-sulphate; lovastatin-hydroxyacid form; pitavastatin-M13; 1-alpha,25-dihydroxyvitamin D2; 2-arachidonoylglycerol; TAG-chylomicron pool; 1,2-diacylglycerol-chylomicron pool; fatty acid-chylomicron pool; 1-acylglycerol-chylomicron pool; 1,2-diacylglycerol-VLDL pool; fatty acid-VLDL pool; 1-acylglycerol-VLDL pool; fatty acid-uptake pool; (10Z)-heptadecenoic acid; (11Z,14Z)-eicosadienoic acid; (11Z,14Z,17Z)-eicosatrienoic acid; (13Z)-eicosenoic acid; (13Z)-octadecenoic acid; (13Z,16Z)-docosadienoic acid; (7Z)-octadecenoic acid; (7Z)-tetradecenoic acid; 10,13,16,19-docosatetraenoic acid; 10,13,16-docosatriynoic acid; 12,15,18,21-tetracosatetraenoic acid; 13,16,19-docosatrienoic acid; 7-palmitoleic acid; 8,11-eicosadienoic acid; 9-eicosenoic acid; 9-heptadecylenic acid; cis-cetoleic acid; heneicosanoic acid; mead acid; nonadecylic acid; physeteric acid; tricosanoic acid; tridecylic acid; ximenic acid.
Boundary reactions, extracellular, both ways: bile-PC pool; retinyl palmitate; Li+; guanidine; metformin; quinidine; Mg2+; Cu2+; cimetidine; (2R)-pristanic acid.
Boundary reactions, cytosol, enters the system: prot_pool.